A KEGG organism pathway
Organism: Pseudoxanthomonas daejeonensis (Prokaryotes > Bacteria > other Gammaproteobacteria > Pseudoxanthomonas)
Projected from a reference pathway through KEGG orthologs, so not all of it need apply to this organism.
Only part of this genome's gene assignments is listed here. (part 1 of 2)

## Reaction sequence 1 (genes listed for only part of it)
(1) L-Glutamate => L-Glutamyl-tRNA(Glu). tRNA(Glu) + L-Glutamate + ATP <=> L-Glutamyl-tRNA(Glu) + Diphosphate + AMP (R05578, EC 6.1.1.17). Catalysed by glutamyl-tRNA synthetase: gltX (MNQ95_02220).
(2) L-Glutamyl-tRNA(Glu) => (S)-4-Amino-5-oxopentanoate. L-Glutamyl-tRNA(Glu) + NADPH + H+ <=> (S)-4-Amino-5-oxopentanoate + tRNA(Glu) + NADP+ (R04109, EC 1.2.1.70). Catalysed by glutamyl-tRNA reductase: hemA (MNQ95_02720).
(3) (S)-4-Amino-5-oxopentanoate => 5-Aminolevulinate. 5-Aminolevulinate <=> (S)-4-Amino-5-oxopentanoate (R02272, EC 5.4.3.8). Catalysed by glutamate-1-semialdehyde 2,1-aminomutase: hemL (MNQ95_03745).
(4) 5-Aminolevulinate => Porphobilinogen. 2 5-Aminolevulinate <=> Porphobilinogen + 2 H2O (R00036, EC 4.2.1.24). Catalysed by porphobilinogen synthase: hemB (MNQ95_07690).
(5) Porphobilinogen => Hydroxymethylbilane. 4 Porphobilinogen + H2O <=> Hydroxymethylbilane + 4 Ammonia (R00084, EC 2.5.1.61). Catalysed by hydroxymethylbilane synthase: hemC (MNQ95_05135).
(6) Hydroxymethylbilane => Uroporphyrinogen III. Hydroxymethylbilane <=> Uroporphyrinogen III + H2O (R03165, EC 4.2.1.75). Catalysed by uroporphyrinogen-III synthase: MNQ95_06025.
(7) Uroporphyrinogen III => Coproporphyrinogen III. Uroporphyrinogen III <=> Coproporphyrinogen III + 4 CO2 (R03197, EC 4.1.1.37). Catalysed by uroporphyrinogen decarboxylase: hemE (MNQ95_10710).
(8) Coproporphyrinogen III => Protoporphyrinogen IX. Coproporphyrinogen III + Oxygen <=> Protoporphyrinogen IX + 2 CO2 + 2 H2O (R03220, EC 1.3.3.3). Catalysed by coproporphyrinogen III oxidase: hemF (MNQ95_07780). Alternatively: Coproporphyrinogen III + 2 S-Adenosyl-L-methionine <=> Protoporphyrinogen IX + 2 CO2 + 2 L-Methionine + 2 5'-Deoxyadenosine (R06895, EC 1.3.98.3). Catalysed by oxygen-independent coproporphyrinogen III oxidase: hemN (MNQ95_04305).
(9) Protoporphyrinogen IX => Protoporphyrin. Reaction R03222 or R09489 or R12605.
(10) Protoporphyrin => Heme. Protoporphyrin + Fe2+ <=> Heme + 2 H+ (R00310, EC 4.98.1.1). Catalysed by protoporphyrin/coproporphyrin ferrochelatase: hemH (MNQ95_07180).

## Reaction sequence 2
(1) GTP => 2,5-Diamino-6-(5-phospho-D-ribosylamino)pyrimidin-4(3H)-one. GTP + 4 H2O <=> Formate + 2,5-Diamino-6-(5-phospho-D-ribosylamino)pyrimidin-4(3H)-one + 2 Orthophosphate (R00425, EC 3.5.4.25). Catalysed by 3,4-dihydroxy 2-butanone 4-phosphate synthase / GTP cyclohydrolase II: ribB (MNQ95_10025).
(2) 2,5-Diamino-6-(5-phospho-D-ribosylamino)pyrimidin-4(3H)-one => 5-Amino-6-(5'-phosphoribosylamino)uracil. 2,5-Diamino-6-(5-phospho-D-ribosylamino)pyrimidin-4(3H)-one + H2O <=> 5-Amino-6-(5'-phosphoribosylamino)uracil + Ammonia (R03459, EC 3.5.4.26). Catalysed by diaminohydroxyphosphoribosylaminopyrimidine deaminase / 5-amino-6-(5-phosphoribosylamino)uracil reductase: ribD (MNQ95_10015).
(3) 5-Amino-6-(5'-phosphoribosylamino)uracil => 5-Amino-6-(5'-phospho-D-ribitylamino)uracil. 5-Amino-6-(5'-phospho-D-ribitylamino)uracil + NADP+ <=> 5-Amino-6-(5'-phosphoribosylamino)uracil + NADPH + H+ (R03458, EC 1.1.1.193). Catalysed by diaminohydroxyphosphoribosylaminopyrimidine deaminase / 5-amino-6-(5-phosphoribosylamino)uracil reductase: ribD.
(4) 5-Amino-6-(5'-phospho-D-ribitylamino)uracil => 5-Amino-6-(1-D-ribitylamino)uracil. 5-Amino-6-(5'-phospho-D-ribitylamino)uracil + H2O <=> 5-Amino-6-(1-D-ribitylamino)uracil + Orthophosphate (R07280, EC 3.1.3.104). Catalysed by FMN hydrolase / 5-amino-6-(5-phospho-D-ribitylamino)uracil phosphatase: MNQ95_08750.
(5) New starting compound: D-Ribulose 5-phosphate => L-3,4-Dihydroxybutan-2-one 4-phosphate. D-Ribulose 5-phosphate <=> L-3,4-Dihydroxybutan-2-one 4-phosphate + Formate (R07281, EC 4.1.99.12). Catalysed by 3,4-dihydroxy 2-butanone 4-phosphate synthase / GTP cyclohydrolase II: ribB.
(6) 5-Amino-6-(1-D-ribitylamino)uracil + L-3,4-Dihydroxybutan-2-one 4-phosphate => 6,7-Dimethyl-8-(D-ribityl)lumazine. 5-Amino-6-(1-D-ribitylamino)uracil + L-3,4-Dihydroxybutan-2-one 4-phosphate <=> 6,7-Dimethyl-8-(D-ribityl)lumazine + 2 H2O + Orthophosphate (R04457, EC 2.5.1.78). Catalysed by 6,7-dimethyl-8-ribityllumazine synthase: ribH (MNQ95_10030).
(7) 6,7-Dimethyl-8-(D-ribityl)lumazine => Riboflavin. 2 6,7-Dimethyl-8-(D-ribityl)lumazine <=> Riboflavin + 5-Amino-6-(1-D-ribitylamino)uracil (R00066, EC 2.5.1.9). Catalysed by riboflavin synthase: MNQ95_10020.
(8) Riboflavin => FMN. ATP + Riboflavin <=> ADP + FMN (R00549, EC 2.7.1.26). Catalysed by riboflavin kinase / FMN adenylyltransferase: MNQ95_11620.
(9) FMN => FAD. ATP + FMN <=> Diphosphate + FAD (R00161, EC 2.7.7.2). Catalysed by riboflavin kinase / FMN adenylyltransferase: MNQ95_11620.

## Reaction sequence 3 (genes listed for only part of it)
(1) GTP => Formamidopyrimidine nucleoside triphosphate. GTP + H2O <=> Formamidopyrimidine nucleoside triphosphate (R00428, EC 3.5.4.16). Catalysed by GTP cyclohydrolase IA: folE (MNQ95_06925); GTP cyclohydrolase IB: folE2 (MNQ95_00325).
(2) Formamidopyrimidine nucleoside triphosphate => 2,5-Diaminopyrimidine nucleoside triphosphate. Formamidopyrimidine nucleoside triphosphate + H2O <=> 2,5-Diaminopyrimidine nucleoside triphosphate + Formate (R05046, EC 3.5.4.16). Catalysed by GTP cyclohydrolase IA: folE; GTP cyclohydrolase IB: folE2.
(3) 2,5-Diaminopyrimidine nucleoside triphosphate <=> 2,5-Diamino-6-(5'-triphosphoryl-3',4'-trihydroxy-2'-oxopentyl)-amino-4-oxopyrimidine (R05048, EC 3.5.4.16). Catalysed by GTP cyclohydrolase IA: folE; GTP cyclohydrolase IB: folE2.
(4) 2,5-Diamino-6-(5'-triphosphoryl-3',4'-trihydroxy-2'-oxopentyl)-amino-4-oxopyrimidine => 7,8-Dihydroneopterin 3'-triphosphate. 7,8-Dihydroneopterin 3'-triphosphate + H2O <=> 2,5-Diamino-6-(5'-triphosphoryl-3',4'-trihydroxy-2'-oxopentyl)-amino-4-oxopyrimidine (R04639, EC 3.5.4.16). Catalysed by GTP cyclohydrolase IA: folE; GTP cyclohydrolase IB: folE2.
(5) 7,8-Dihydroneopterin 3'-triphosphate => Dihydroneopterin phosphate. Reaction R04638.
(6) Dihydroneopterin phosphate => 7,8-Dihydroneopterin. Reaction R04621.
* Alternative to steps 5-6: 7,8-Dihydroneopterin 3'-triphosphate => 7,8-Dihydroneopterin. 7,8-Dihydroneopterin 3'-triphosphate + 3 H2O <=> 7,8-Dihydroneopterin + 3 Orthophosphate (R04620, EC 3.1.3.1). Catalysed by alkaline phosphatase: MNQ95_05900, MNQ95_10770.
(7) 7,8-Dihydroneopterin => 6-(Hydroxymethyl)-7,8-dihydropterin. 7,8-Dihydroneopterin <=> Glycolaldehyde + 6-(Hydroxymethyl)-7,8-dihydropterin (R03504, EC 4.1.2.25). Catalysed by 7,8-dihydroneopterin aldolase/epimerase/oxygenase: folB (MNQ95_05385).
(8) 6-(Hydroxymethyl)-7,8-dihydropterin => 6-Hydroxymethyl-7,8-dihydropterin diphosphate. ATP + 6-(Hydroxymethyl)-7,8-dihydropterin <=> AMP + 6-Hydroxymethyl-7,8-dihydropterin diphosphate (R03503, EC 2.7.6.3). Catalysed by 2-amino-4-hydroxy-6-hydroxymethyldihydropteridine diphosphokinase: folK (MNQ95_05365), folK (MNQ95_11975).
(9) From the product of step 7: 6-(Hydroxymethyl)-7,8-dihydropterin => Dihydropteroate. 6-(Hydroxymethyl)-7,8-dihydropterin + 4-Aminobenzoate <=> Dihydropteroate + H2O (R03066, EC 2.5.1.15). Catalysed by dihydropteroate synthase: folP (MNQ95_10885).
(10) From the product of step 8: 6-Hydroxymethyl-7,8-dihydropterin diphosphate => Dihydropteroate. 6-Hydroxymethyl-7,8-dihydropterin diphosphate + 4-Aminobenzoate <=> Diphosphate + Dihydropteroate (R03067, EC 2.5.1.15). Catalysed by dihydropteroate synthase: folP.
(11) Dihydropteroate => Dihydrofolate. ATP + Dihydropteroate + L-Glutamate <=> ADP + Orthophosphate + Dihydrofolate (R02237, EC 6.3.2.12, 6.3.2.17). Catalysed by dihydrofolate synthase / folylpolyglutamate synthase: folC (MNQ95_02250).
(12) Dihydrofolate <=> Tetrahydrofolate. Tetrahydrofolate + NAD+ <=> Dihydrofolate + NADH + H+ (R00936, EC 1.5.1.3). Catalysed by dihydrofolate reductase: MNQ95_03205. Alternatively: Tetrahydrofolate + NADP+ <=> Dihydrofolate + NADPH + H+ (R00939, EC 1.5.1.3). Catalysed by dihydrofolate reductase: MNQ95_03205.

## Reaction sequence 4
(1) UMP <=> UDP. ATP + UMP <=> ADP + UDP (R00158, EC 2.7.4.22). Catalysed by uridylate kinase: pyrH (MNQ95_11340).
(2) UDP <=> UTP. ATP + UDP <=> ADP + UTP (R00156, EC 2.7.4.6). Catalysed by nucleoside-diphosphate kinase: ndk (MNQ95_15050).
(3) UTP => CTP. ATP + UTP + Ammonia <=> ADP + Orthophosphate + CTP (R00571, EC 6.3.4.2). Catalysed by CTP synthase: MNQ95_11280. Alternatively: ATP + UTP + L-Glutamine + H2O <=> ADP + Orthophosphate + CTP + L-Glutamate (R00573, EC 6.3.4.2). Catalysed by CTP synthase: MNQ95_11280.
(4) CTP <=> CDP. ATP + CDP <=> ADP + CTP (R00570, EC 2.7.4.6). Catalysed by nucleoside-diphosphate kinase: ndk.

## Reaction sequence 5
(1) L-Aspartate => Iminoaspartate. L-Aspartate + Oxygen <=> Iminoaspartate + Hydrogen peroxide (R00481, EC 1.4.3.16). Catalysed by L-aspartate oxidase: MNQ95_04415.
(2) Iminoaspartate => Quinolinate. Quinolinate + 2 H2O + Orthophosphate <=> Iminoaspartate + Glycerone phosphate (R04292, EC 2.5.1.72). Catalysed by quinolinate synthase: nadA (MNQ95_04410).
(3) Quinolinate => Nicotinate D-ribonucleotide. Nicotinate D-ribonucleotide + Diphosphate + CO2 <=> Quinolinate + 5-Phospho-alpha-D-ribose 1-diphosphate (R03348, EC 2.4.2.19). Catalysed by nicotinate-nucleotide pyrophosphorylase (carboxylating): nadC (MNQ95_11095).
(4) Nicotinate D-ribonucleotide => Deamino-NAD+. ATP + Nicotinate D-ribonucleotide <=> Diphosphate + Deamino-NAD+ (R03005, EC 2.7.7.18). Catalysed by nicotinate-nucleotide adenylyltransferase: nadD (MNQ95_02115).
(5) Deamino-NAD+ => NAD+. ATP + Deamino-NAD+ + L-Glutamine + H2O <=> AMP + Diphosphate + NAD+ + L-Glutamate (R00257, EC 6.3.5.1). Catalysed by NAD+ synthase (glutamine-hydrolysing): MNQ95_03155.

## Reaction sequence 6
(1) L-Valine <=> 3-Methyl-2-oxobutanoic acid. L-Valine + 2-Oxoglutarate <=> 3-Methyl-2-oxobutanoic acid + L-Glutamate (R01214, EC 2.6.1.42). Catalysed by branched-chain amino acid aminotransferase: MNQ95_01805, MNQ95_03500.
(2) 3-Methyl-2-oxobutanoic acid => 2-Dehydropantoate. 5,10-Methylenetetrahydrofolate + 3-Methyl-2-oxobutanoic acid + H2O <=> Tetrahydrofolate + 2-Dehydropantoate (R01226, EC 2.1.2.11). Catalysed by 3-methyl-2-oxobutanoate hydroxymethyltransferase: panB (MNQ95_11980).
(3) 2-Dehydropantoate => (R)-Pantoate. (R)-Pantoate + NADP+ <=> 2-Dehydropantoate + NADPH + H+ (R02472, EC 1.1.1.169). Catalysed by 2-dehydropantoate 2-reductase: panE (MNQ95_06700).
(4) New starting compound: L-Aspartate => beta-Alanine. L-Aspartate <=> beta-Alanine + CO2 (R00489, EC 4.1.1.11). Catalysed by aspartate 1-decarboxylase: MNQ95_11990.
(5) (R)-Pantoate + beta-Alanine => Pantothenate. ATP + (R)-Pantoate + beta-Alanine <=> AMP + Diphosphate + Pantothenate (R02473, EC 6.3.2.1). Catalysed by pantoate--beta-alanine ligase: panC (MNQ95_11985).

## Reaction sequence 7
(1) Pantothenate => D-4'-Phosphopantothenate. ATP + Pantothenate <=> ADP + D-4'-Phosphopantothenate (R03018, EC 2.7.1.33). Catalysed by type III pantothenate kinase: MNQ95_09310.
(2) D-4'-Phosphopantothenate => (R)-4'-Phosphopantothenoyl-L-cysteine. CTP + D-4'-Phosphopantothenate + L-Cysteine <=> CMP + Diphosphate + (R)-4'-Phosphopantothenoyl-L-cysteine (R04231, EC 6.3.2.5). Catalysed by phosphopantothenoylcysteine decarboxylase / phosphopantothenate---cysteine ligase: coaBC (MNQ95_05605).
(3) (R)-4'-Phosphopantothenoyl-L-cysteine => Pantetheine 4'-phosphate. (R)-4'-Phosphopantothenoyl-L-cysteine <=> Pantetheine 4'-phosphate + CO2 (R03269, EC 4.1.1.36). Catalysed by phosphopantothenoylcysteine decarboxylase / phosphopantothenate---cysteine ligase: coaBC.
(4) Pantetheine 4'-phosphate => Dephospho-CoA. ATP + Pantetheine 4'-phosphate <=> Diphosphate + Dephospho-CoA (R03035, EC 2.7.7.3). Catalysed by pantetheine-phosphate adenylyltransferase: coaD (MNQ95_12485).
(5) Dephospho-CoA => CoA. ATP + Dephospho-CoA <=> ADP + CoA (R00130, EC 2.7.1.24). Catalysed by dephospho-CoA kinase: coaE (MNQ95_10170).

## Reaction sequence 8
(1) Pimeloyl-[acyl-carrier protein] => 8-Amino-7-oxononanoate. Pimeloyl-[acyl-carrier protein] + L-Alanine <=> 8-Amino-7-oxononanoate + Acyl-carrier protein + CO2 (R10124, EC 2.3.1.47). Catalysed by 8-amino-7-oxononanoate synthase: bioF (MNQ95_07055).
(2) New starting compound: Pimeloyl-CoA => 8-Amino-7-oxononanoate. Pimeloyl-CoA + L-Alanine <=> 8-Amino-7-oxononanoate + CoA + CO2 (R03210, EC 2.3.1.47). Catalysed by 8-amino-7-oxononanoate synthase: bioF.
(3) 8-Amino-7-oxononanoate => 7,8-Diaminononanoate. S-Adenosyl-L-methionine + 8-Amino-7-oxononanoate <=> S-Adenosyl-4-methylthio-2-oxobutanoate + 7,8-Diaminononanoate (R03231, EC 2.6.1.62). Catalysed by adenosylmethionine---8-amino-7-oxononanoate aminotransferase: bioA (MNQ95_10510).
(4) 7,8-Diaminononanoate => Dethiobiotin. ATP + 7,8-Diaminononanoate + CO2 <=> ADP + Orthophosphate + Dethiobiotin (R03182, EC 6.3.3.3). Catalysed by dethiobiotin synthetase: bioD (MNQ95_09600).
(5) Dethiobiotin => Biotin. Dethiobiotin + Sulfur donor + 2 S-Adenosyl-L-methionine + 2 e- + 2 H+ <=> Biotin + 2 L-Methionine + 2 5'-Deoxyadenosine (R01078, EC 2.8.1.6). Catalysed by biotin synthase: bioB (MNQ95_07050).

## Reaction sequence 9
(1) GTP => (8S)-3',8-Cyclo-7,8-dihydroguanosine 5'-triphosphate. GTP + S-Adenosyl-L-methionine + Reduced acceptor <=> (8S)-3',8-Cyclo-7,8-dihydroguanosine 5'-triphosphate + 5'-Deoxyadenosine + L-Methionine + Acceptor (R09394, EC 4.1.99.22). Catalysed by GTP 3',8-cyclase: moaA (MNQ95_01195).
(2) (8S)-3',8-Cyclo-7,8-dihydroguanosine 5'-triphosphate => Precursor Z. (8S)-3',8-Cyclo-7,8-dihydroguanosine 5'-triphosphate + H2O <=> Precursor Z + Diphosphate (R11372, EC 4.6.1.17). Catalysed by cyclic pyranopterin monophosphate synthase: moaC (MNQ95_01190).
(3) Precursor Z => Molybdopterin. Precursor Z + 2 Thiocarboxy-[sulfur-carrier protein] <=> Molybdopterin + 2 Sulfur-carrier protein (R09395, EC 2.8.1.12). Catalysed by molybdopterin synthase catalytic subunit: MNQ95_01180.
(4) Molybdopterin => Adenylated molybdopterin. ATP + Molybdopterin <=> Diphosphate + Adenylated molybdopterin (R09726, EC 2.7.7.75). Catalysed by molybdopterin adenylyltransferase: moaB (MNQ95_02730).
(5) Adenylated molybdopterin => Molybdoenzyme molybdenum cofactor. Adenylated molybdopterin + Molybdate <=> Molybdoenzyme molybdenum cofactor + AMP + H2O (R09735, EC 2.10.1.1). Catalysed by molybdopterin molybdotransferase: MNQ95_15010.

## Reaction sequence 10
(1) IMP => N6-(1,2-Dicarboxyethyl)-AMP. GTP + IMP + L-Aspartate <=> GDP + Orthophosphate + N6-(1,2-Dicarboxyethyl)-AMP (R01135, EC 6.3.4.4). Catalysed by adenylosuccinate synthase: MNQ95_01960.
(2) N6-(1,2-Dicarboxyethyl)-AMP => AMP. N6-(1,2-Dicarboxyethyl)-AMP <=> Fumarate + AMP (R01083, EC 4.3.2.2). Catalysed by adenylosuccinate lyase: purB (MNQ95_13070).
(3) AMP => ADP. ATP + AMP <=> 2 ADP (R00127, EC 2.7.4.3). Catalysed by adenylate kinase: MNQ95_03790.
(4) ADP => ATP. ATP + NDP <=> ADP + Nucleoside triphosphate (R00331, EC 2.7.4.6). Catalysed by nucleoside-diphosphate kinase: ndk.

## Reaction sequence 11
(1) Octanoyl-[acp] => [Lipoyl-carrier protein E2]-N6-octanoyl-L-lysine. Octanoyl-[acp] + Lipoyl-carrier protein E2 <=> [Lipoyl-carrier protein E2]-N6-octanoyl-L-lysine + Acyl-carrier protein (R12427, EC 2.3.1.181). Catalysed by lipoyl(octanoyl) transferase: lipB (MNQ95_04975).
(2) [Lipoyl-carrier protein E2]-N6-octanoyl-L-lysine => Enzyme N6-(dihydrolipoyl)lysine. [Lipoyl-carrier protein E2]-N6-octanoyl-L-lysine + [Fe-S] cluster scaffold protein carrying a [4Fe-4S]2+ cluster + 2 S-Adenosyl-L-methionine + 2 Reduced [2Fe-2S] ferredoxin + 8 H+ <=> Enzyme N6-(dihydrolipoyl)lysine + [Fe-S] cluster scaffold protein + 2 Hydrogen sulfide + 4 Fe2+ + 2 L-Methionine + 2 5'-Deoxyadenosine + 2 Oxidized [2Fe-2S] ferredoxin (R12423, EC 2.8.1.8). Catalysed by lipoyl synthase: lipA (MNQ95_04970).
(3) From the substrate of step 1: Octanoyl-[acp] => [Glycine cleavage system H]-N6-octanoyl-L-lysine. Octanoyl-[acp] + Glycine cleavage system H <=> [Glycine cleavage system H]-N6-octanoyl-L-lysine + Acyl-carrier protein (R12428, EC 2.3.1.181). Catalysed by lipoyl(octanoyl) transferase: lipB.
(4) [Glycine cleavage system H]-N6-octanoyl-L-lysine => Dihydrolipoylprotein. [Glycine cleavage system H]-N6-octanoyl-L-lysine + [Fe-S] cluster scaffold protein carrying a [4Fe-4S]2+ cluster + 2 S-Adenosyl-L-methionine + 2 Reduced [2Fe-2S] ferredoxin + 8 H+ <=> Dihydrolipoylprotein + [Fe-S] cluster scaffold protein + 2 Hydrogen sulfide + 4 Fe2+ + 2 L-Methionine + 2 5'-Deoxyadenosine + 2 Oxidized [2Fe-2S] ferredoxin (R12424, EC 2.8.1.8). Catalysed by lipoyl synthase: lipA.

## Reaction sequence 12
(1) L-Glutamate => gamma-L-Glutamyl-L-cysteine. ATP + L-Glutamate + L-Cysteine <=> ADP + Orthophosphate + gamma-L-Glutamyl-L-cysteine (R00894, EC 6.3.2.2). Catalysed by glutamate---cysteine ligase: MNQ95_08080.
(2) gamma-L-Glutamyl-L-cysteine => Glutathione. ATP + gamma-L-Glutamyl-L-cysteine + Glycine <=> ADP + Orthophosphate + Glutathione (R00497, EC 6.3.2.3). Catalysed by glutathione synthase: gshB (MNQ95_10460).

## Reaction sequence 13 (genes listed for only part of it)
(1) Chorismate <=> 4-Hydroxybenzoate. 4-Hydroxybenzoate + Pyruvate <=> Chorismate (R01302, EC 4.1.3.40). Catalysed by chorismate lyase / 3-hydroxybenzoate synthase: MNQ95_07815.
(2) 4-Hydroxybenzoate + all-trans-Polyprenyl diphosphate => 4-Hydroxy-3-polyprenylbenzoate. all-trans-Polyprenyl diphosphate + 4-Hydroxybenzoate <=> 4-Hydroxy-3-polyprenylbenzoate + Diphosphate (R05000, EC 2.5.1.39). Catalysed by 4-hydroxybenzoate polyprenyltransferase: ubiA (MNQ95_07030).
(3) 4-Hydroxy-3-polyprenylbenzoate => 2-Polyprenylphenol. 2-Polyprenylphenol + CO2 <=> 4-Hydroxy-3-polyprenylbenzoate (R04985, EC 4.1.1.98). Catalysed by 4-hydroxy-3-polyprenylbenzoate decarboxylase: MNQ95_04430.
(4) 2-Polyprenylphenol => 2-Polyprenyl-6-hydroxyphenol. Reaction R08768.
(5) 2-Polyprenyl-6-hydroxyphenol => 2-Polyprenyl-6-methoxyphenol. 2-Polyprenyl-6-hydroxyphenol + S-Adenosyl-L-methionine <=> 2-Polyprenyl-6-methoxyphenol + S-Adenosyl-L-homocysteine (R08769, EC 2.1.1.222). Catalysed by 2-polyprenyl-6-hydroxyphenyl methylase / 3-demethylubiquinone-9 3-methyltransferase: ubiG (MNQ95_00350).
(6) 2-Polyprenyl-6-methoxyphenol => 2-Methoxy-6-all-trans-polyprenyl-1,4-benzoquinol. 2-Polyprenyl-6-methoxyphenol + Oxygen <=> 2-Methoxy-6-all-trans-polyprenyl-1,4-benzoquinol + H2O (R12658, EC 1.14.13.-). Catalysed by 2-octaprenyl-6-methoxyphenol hydroxylase: ubiH (MNQ95_10380).
(7) 2-Methoxy-6-all-trans-polyprenyl-1,4-benzoquinol => 5-Methoxy-2-methyl-3-(all-trans-polyprenyl)benzene-1,4-diol. S-Adenosyl-L-methionine + 2-Methoxy-6-all-trans-polyprenyl-1,4-benzoquinol <=> S-Adenosyl-L-homocysteine + 5-Methoxy-2-methyl-3-(all-trans-polyprenyl)benzene-1,4-diol (R09737, EC 2.1.1.201). Catalysed by demethylmenaquinone methyltransferase / 2-methoxy-6-polyprenyl-1,4-benzoquinol methylase: ubiE (MNQ95_05055).
(8) 5-Methoxy-2-methyl-3-(all-trans-polyprenyl)benzene-1,4-diol => 3-Demethylubiquinol. 5-Methoxy-2-methyl-3-(all-trans-polyprenyl)benzene-1,4-diol + Reduced acceptor + Oxygen <=> 3-Demethylubiquinol + Acceptor + H2O (R12067, EC 1.14.99.60). Catalysed by 3-demethoxyubiquinol 3-hydroxylase: MNQ95_10385; 3-demethoxyubiquinol 3-hydroxylase: coq7 (MNQ95_04750).
(9) 3-Demethylubiquinol => Ubiquinol. S-Adenosyl-L-methionine + 3-Demethylubiquinol <=> S-Adenosyl-L-homocysteine + Ubiquinol (R12657, EC 2.1.1.64). Catalysed by 2-polyprenyl-6-hydroxyphenyl methylase / 3-demethylubiquinone-9 3-methyltransferase: ubiG.

Name of this pathway: Biosynthesis of cofactors - Pseudoxanthomonas daejeonensis
KEGG pathway pdd01240
Class: Pathway map
